Propanoate metabolism in an organism or community that the file does not name
Subsystem of SRR9205640.asm1 (Gibbons-Lab/2021_microbiome_course_data), a genome-scale metabolic model of an organism or community that the file does not name. It holds 5 reactions and 6 genes.
The model file names no subsystems; reactions are grouped by the subsystem or pathway that their identifiers have in BiGG, VMH, KEGG or MetaCyc, so a group may be only a fragment of its pathway.

1. Acetyl-CoA synthase (propionate) (ACS2), EC 6.2.1.17
   ATP + Coenzyme A + Propionate (n-C3:0) => AMP + Propanoyl-CoA + Diphosphate  (cytosol)
   Genes: k141_66_123 or k141_8_77
   MetaNetX MNXR95222

2. PACPT_1
   Coenzyme A + Propionyladenylate <=> AMP + Propanoyl-CoA  (cytosol)
   Genes: k141_66_123 or k141_8_77

3. Propionyl-CoA carboxylase (PPCOAC), EC 6.4.1.3
   ATP + Bicarbonate + Propanoyl-CoA => ADP + H+ + (S)-Methylmalonyl-CoA + Phosphate  (cytosol)
   Genes: k141_13_367 or k141_52_90 or k141_56_146 or (k141_13_367 and k141_52_89)
   Rhea 23720, 23721; KEGG R01859; MetaNetX MNXR103100

4. APAT_1
   ATP + Propionate (n-C3:0) <=> Propionyladenylate + Diphosphate  (cytosol)
   Genes: k141_66_123 or k141_8_77

5. (S)-Methylmalonate semialdehyde:NAD+ oxidoreductase (CoA-propanoylating) (MMTSAO), EC 1.2.1.27
   Coenzyme A + (S)-Methylmalonate semialdehyde + Nicotinamide adenine dinucleotide => CO2 + Nicotinamide adenine dinucleotide - reduced + Propanoyl-CoA  (cytosol)
   Rhea 31047, 31048; KEGG R00935; MetaNetX MNXR101666